Fatty acid metabolism - Aggregatibacter segnis
KEGG pathway aseg01212
Organism: Aggregatibacter segnis (Prokaryotes > Bacteria > other Gammaproteobacteria > Aggregatibacter)
Projected from a reference pathway through KEGG orthologs, so not all of it need apply to this organism.
Class: Pathway map

Fatty acid biosynthesis, elongation (module M00083, complete in this genome)
1. Acetyl-[acyl-carrier protein] + Malonyl-[acyl-carrier protein] => Acetoacetyl-[acp]. Acetyl-[acyl-carrier protein] + Malonyl-[acyl-carrier protein] <=> Acetoacetyl-[acp] + CO2 + Acyl-carrier protein (R04355, EC 2.3.1.179, 2.3.1.41). Catalysed by 3-oxoacyl-[acyl-carrier-protein] synthase I: fabF_1 (NCTC10977_00673), fabF_3 (NCTC10977_00678), fabB (NCTC10977_01030); 3-oxoacyl-[acyl-carrier-protein] synthase II: fabF_2 (NCTC10977_00676).
2. Acetoacetyl-[acp] => (3R)-3-Hydroxybutanoyl-[acyl-carrier protein]. (3R)-3-Hydroxybutanoyl-[acyl-carrier protein] + NADP+ <=> Acetoacetyl-[acp] + NADPH + H+ (R04533, EC 1.1.1.100). Catalysed by 3-oxoacyl-[acyl-carrier protein] reductase: fabG_1 (NCTC10977_00675), fabG_2 (NCTC10977_00811).
3. (3R)-3-Hydroxybutanoyl-[acyl-carrier protein] => But-2-enoyl-[acyl-carrier protein]. (3R)-3-Hydroxybutanoyl-[acyl-carrier protein] <=> But-2-enoyl-[acyl-carrier protein] + H2O (R04428, EC 4.2.1.59). Catalysed by 3-hydroxyacyl-[acyl-carrier protein] dehydratase / trans-2-decenoyl-[acyl-carrier protein] isomerase: fabA (NCTC10977_01500); 3-hydroxyacyl-[acyl-carrier-protein] dehydratase: fabZ (NCTC10977_00778).
4. But-2-enoyl-[acyl-carrier protein] => Butyryl-[acp]. Butyryl-[acp] + NAD+ <=> But-2-enoyl-[acyl-carrier protein] + NADH + H+ (R04429, EC 1.3.1.9). Catalysed by enoyl-[acyl-carrier protein] reductase I: fabI (NCTC10977_01784). Alternatively: Butyryl-[acp] + NADP+ <=> But-2-enoyl-[acyl-carrier protein] + NADPH + H+ (R04430, EC 1.3.1.10). Catalysed by enoyl-[acyl-carrier protein] reductase I: fabI.
5. Butyryl-[acp] + Malonyl-[acyl-carrier protein] => 3-Oxohexanoyl-[acp]. Butyryl-[acp] + Malonyl-[acyl-carrier protein] <=> 3-Oxohexanoyl-[acp] + CO2 + Acyl-carrier protein (R04952, EC 2.3.1.179, 2.3.1.41). Catalysed by 3-oxoacyl-[acyl-carrier-protein] synthase I: fabF_1, fabF_3, fabB; 3-oxoacyl-[acyl-carrier-protein] synthase II: fabF_2.
6. 3-Oxohexanoyl-[acp] => (3R)-3-Hydroxyhexanoyl-[acyl-carrier protein]. (3R)-3-Hydroxyhexanoyl-[acyl-carrier protein] + NADP+ <=> 3-Oxohexanoyl-[acp] + NADPH + H+ (R04953, EC 1.1.1.100). Catalysed by 3-oxoacyl-[acyl-carrier protein] reductase: fabG_1, fabG_2.
7. (3R)-3-Hydroxyhexanoyl-[acyl-carrier protein] => trans-Hex-2-enoyl-[acp]. (3R)-3-Hydroxyhexanoyl-[acyl-carrier protein] <=> trans-Hex-2-enoyl-[acp] + H2O (R04954, EC 4.2.1.59). Catalysed by 3-hydroxyacyl-[acyl-carrier protein] dehydratase / trans-2-decenoyl-[acyl-carrier protein] isomerase: fabA; 3-hydroxyacyl-[acyl-carrier-protein] dehydratase: fabZ.
8. trans-Hex-2-enoyl-[acp] => Hexanoyl-[acp]. Hexanoyl-[acp] + NAD+ <=> trans-Hex-2-enoyl-[acp] + NADH + H+ (R04955, EC 1.3.1.9). Catalysed by enoyl-[acyl-carrier protein] reductase I: fabI. Alternatively: Hexanoyl-[acp] + NADP+ <=> trans-Hex-2-enoyl-[acp] + NADPH + H+ (R04956, EC 1.3.1.10). Catalysed by enoyl-[acyl-carrier protein] reductase I: fabI.
9. Hexanoyl-[acp] + Malonyl-[acyl-carrier protein] => 3-Oxooctanoyl-[acp]. Hexanoyl-[acp] + Malonyl-[acyl-carrier protein] <=> 3-Oxooctanoyl-[acp] + CO2 + Acyl-carrier protein (R04957, EC 2.3.1.179, 2.3.1.41). Catalysed by 3-oxoacyl-[acyl-carrier-protein] synthase I: fabF_1, fabF_3, fabB; 3-oxoacyl-[acyl-carrier-protein] synthase II: fabF_2.
10. 3-Oxooctanoyl-[acp] => (3R)-3-Hydroxyoctanoyl-[acyl-carrier protein]. (3R)-3-Hydroxyoctanoyl-[acyl-carrier protein] + NADP+ <=> 3-Oxooctanoyl-[acp] + NADPH + H+ (R04536, EC 1.1.1.100). Catalysed by 3-oxoacyl-[acyl-carrier protein] reductase: fabG_1, fabG_2.
11. (3R)-3-Hydroxyoctanoyl-[acyl-carrier protein] => trans-Oct-2-enoyl-[acp]. (3R)-3-Hydroxyoctanoyl-[acyl-carrier protein] <=> trans-Oct-2-enoyl-[acp] + H2O (R04537, EC 4.2.1.59). Catalysed by 3-hydroxyacyl-[acyl-carrier protein] dehydratase / trans-2-decenoyl-[acyl-carrier protein] isomerase: fabA; 3-hydroxyacyl-[acyl-carrier-protein] dehydratase: fabZ.
12. trans-Oct-2-enoyl-[acp] => Octanoyl-[acp]. Octanoyl-[acp] + NAD+ <=> trans-Oct-2-enoyl-[acp] + NADH + H+ (R04958, EC 1.3.1.9). Catalysed by enoyl-[acyl-carrier protein] reductase I: fabI. Alternatively: Octanoyl-[acp] + NADP+ <=> trans-Oct-2-enoyl-[acp] + NADPH + H+ (R04959, EC 1.3.1.10). Catalysed by enoyl-[acyl-carrier protein] reductase I: fabI.
13. Octanoyl-[acp] + Malonyl-[acyl-carrier protein] => 3-Oxodecanoyl-[acp]. Octanoyl-[acp] + Malonyl-[acyl-carrier protein] <=> 3-Oxodecanoyl-[acp] + CO2 + Acyl-carrier protein (R04960, EC 2.3.1.179, 2.3.1.41). Catalysed by 3-oxoacyl-[acyl-carrier-protein] synthase I: fabF_1, fabF_3, fabB; 3-oxoacyl-[acyl-carrier-protein] synthase II: fabF_2.
14. 3-Oxodecanoyl-[acp] => (3R)-3-Hydroxydecanoyl-[acyl-carrier protein]. (3R)-3-Hydroxydecanoyl-[acyl-carrier protein] + NADP+ <=> 3-Oxodecanoyl-[acp] + NADPH (R04534, EC 1.1.1.100). Catalysed by 3-oxoacyl-[acyl-carrier protein] reductase: fabG_1, fabG_2.
15. (3R)-3-Hydroxydecanoyl-[acyl-carrier protein] => trans-Dec-2-enoyl-[acp]. (3R)-3-Hydroxydecanoyl-[acyl-carrier protein] <=> trans-Dec-2-enoyl-[acp] + H2O (R04535, EC 4.2.1.59). Catalysed by 3-hydroxyacyl-[acyl-carrier protein] dehydratase / trans-2-decenoyl-[acyl-carrier protein] isomerase: fabA; 3-hydroxyacyl-[acyl-carrier-protein] dehydratase: fabZ.
16. trans-Dec-2-enoyl-[acp] => Decanoyl-[acp]. Decanoyl-[acp] + NAD+ <=> trans-Dec-2-enoyl-[acp] + NADH + H+ (R04961, EC 1.3.1.9). Catalysed by enoyl-[acyl-carrier protein] reductase I: fabI. Alternatively: Decanoyl-[acp] + NADP+ <=> trans-Dec-2-enoyl-[acp] + NADPH + H+ (R04962, EC 1.3.1.10). Catalysed by enoyl-[acyl-carrier protein] reductase I: fabI.
17. Decanoyl-[acp] + Malonyl-[acyl-carrier protein] => 3-Oxododecanoyl-[acp]. Decanoyl-[acp] + Malonyl-[acyl-carrier protein] <=> 3-Oxododecanoyl-[acp] + CO2 + Acyl-carrier protein (R04963, EC 2.3.1.179, 2.3.1.41). Catalysed by 3-oxoacyl-[acyl-carrier-protein] synthase I: fabF_1, fabF_3, fabB; 3-oxoacyl-[acyl-carrier-protein] synthase II: fabF_2.
18. 3-Oxododecanoyl-[acp] => (3R)-3-Hydroxydodecanoyl-[acyl-carrier protein]. (3R)-3-Hydroxydodecanoyl-[acyl-carrier protein] + NADP+ <=> 3-Oxododecanoyl-[acp] + NADPH + H+ (R04964, EC 1.1.1.100). Catalysed by 3-oxoacyl-[acyl-carrier protein] reductase: fabG_1, fabG_2.
19. (3R)-3-Hydroxydodecanoyl-[acyl-carrier protein] => trans-Dodec-2-enoyl-[acp]. (3R)-3-Hydroxydodecanoyl-[acyl-carrier protein] <=> trans-Dodec-2-enoyl-[acp] + H2O (R04965, EC 4.2.1.59). Catalysed by 3-hydroxyacyl-[acyl-carrier protein] dehydratase / trans-2-decenoyl-[acyl-carrier protein] isomerase: fabA; 3-hydroxyacyl-[acyl-carrier-protein] dehydratase: fabZ.
20. trans-Dodec-2-enoyl-[acp] => Dodecanoyl-[acyl-carrier protein]. Dodecanoyl-[acyl-carrier protein] + NAD+ <=> trans-Dodec-2-enoyl-[acp] + NADH + H+ (R04724, EC 1.3.1.9). Catalysed by enoyl-[acyl-carrier protein] reductase I: fabI. Alternatively: Dodecanoyl-[acyl-carrier protein] + NADP+ <=> trans-Dodec-2-enoyl-[acp] + NADPH + H+ (R04725, EC 1.3.1.10). Catalysed by enoyl-[acyl-carrier protein] reductase I: fabI.
21. Dodecanoyl-[acyl-carrier protein] + Malonyl-[acyl-carrier protein] => 3-Oxotetradecanoyl-[acp]. Dodecanoyl-[acyl-carrier protein] + Malonyl-[acyl-carrier protein] <=> 3-Oxotetradecanoyl-[acp] + CO2 + Acyl-carrier protein (R04726, EC 2.3.1.179, 2.3.1.41). Catalysed by 3-oxoacyl-[acyl-carrier-protein] synthase I: fabF_1, fabF_3, fabB; 3-oxoacyl-[acyl-carrier-protein] synthase II: fabF_2.
22. 3-Oxotetradecanoyl-[acp] => (3R)-3-Hydroxytetradecanoyl-[acyl-carrier protein]. (3R)-3-Hydroxytetradecanoyl-[acyl-carrier protein] + NADP+ <=> 3-Oxotetradecanoyl-[acp] + NADPH + H+ (R04566, EC 1.1.1.100). Catalysed by 3-oxoacyl-[acyl-carrier protein] reductase: fabG_1, fabG_2.
23. (3R)-3-Hydroxytetradecanoyl-[acyl-carrier protein] => trans-Tetradec-2-enoyl-[acp]. (3R)-3-Hydroxytetradecanoyl-[acyl-carrier protein] <=> trans-Tetradec-2-enoyl-[acp] + H2O (R04568, EC 4.2.1.59). Catalysed by 3-hydroxyacyl-[acyl-carrier protein] dehydratase / trans-2-decenoyl-[acyl-carrier protein] isomerase: fabA; 3-hydroxyacyl-[acyl-carrier-protein] dehydratase: fabZ.
24. trans-Tetradec-2-enoyl-[acp] => Tetradecanoyl-[acp]. Tetradecanoyl-[acp] + NAD+ <=> trans-Tetradec-2-enoyl-[acp] + NADH + H+ (R04966, EC 1.3.1.9). Catalysed by enoyl-[acyl-carrier protein] reductase I: fabI. Alternatively: Tetradecanoyl-[acp] + NADP+ <=> trans-Tetradec-2-enoyl-[acp] + NADPH + H+ (R04967, EC 1.3.1.10). Catalysed by enoyl-[acyl-carrier protein] reductase I: fabI.
25. Tetradecanoyl-[acp] + Malonyl-[acyl-carrier protein] => 3-Oxohexadecanoyl-[acp]. Tetradecanoyl-[acp] + Malonyl-[acyl-carrier protein] <=> 3-Oxohexadecanoyl-[acp] + CO2 + Acyl-carrier protein (R04968, EC 2.3.1.179, 2.3.1.41). Catalysed by 3-oxoacyl-[acyl-carrier-protein] synthase I: fabF_1, fabF_3, fabB; 3-oxoacyl-[acyl-carrier-protein] synthase II: fabF_2.
26. 3-Oxohexadecanoyl-[acp] => (3R)-3-Hydroxypalmitoyl-[acyl-carrier protein]. (3R)-3-Hydroxypalmitoyl-[acyl-carrier protein] + NADP+ <=> 3-Oxohexadecanoyl-[acp] + NADPH + H+ (R04543, EC 1.1.1.100). Catalysed by 3-oxoacyl-[acyl-carrier protein] reductase: fabG_1, fabG_2.
27. (3R)-3-Hydroxypalmitoyl-[acyl-carrier protein] => trans-Hexadec-2-enoyl-[acp]. (3R)-3-Hydroxypalmitoyl-[acyl-carrier protein] <=> trans-Hexadec-2-enoyl-[acp] + H2O (R04544, EC 4.2.1.59). Catalysed by 3-hydroxyacyl-[acyl-carrier protein] dehydratase / trans-2-decenoyl-[acyl-carrier protein] isomerase: fabA; 3-hydroxyacyl-[acyl-carrier-protein] dehydratase: fabZ.
28. trans-Hexadec-2-enoyl-[acp] => Hexadecanoyl-[acp]. Hexadecanoyl-[acp] + NAD+ <=> trans-Hexadec-2-enoyl-[acp] + NADH + H+ (R04969, EC 1.3.1.9). Catalysed by enoyl-[acyl-carrier protein] reductase I: fabI. Alternatively: Hexadecanoyl-[acp] + NADP+ <=> trans-Hexadec-2-enoyl-[acp] + NADPH + H+ (R04970, EC 1.3.1.10). Catalysed by enoyl-[acyl-carrier protein] reductase I: fabI.

Fatty acid biosynthesis, initiation (module M00082, complete in this genome)
1. Acetyl-CoA => Malonyl-CoA. ATP + Acetyl-CoA + HCO3- <=> ADP + Orthophosphate + Malonyl-CoA (R00742, EC 6.4.1.2). Catalysed by acetyl-CoA carboxylase, biotin carboxylase subunit: accC (NCTC10977_00856); acetyl-CoA carboxylase carboxyl transferase subunit alpha: accA (NCTC10977_01698); acetyl-CoA carboxylase carboxyl transferase subunit beta: accD (NCTC10977_01364); acetyl-CoA carboxylase biotin carboxyl carrier protein: accB (NCTC10977_00855).
2. Malonyl-CoA => Malonyl-[acyl-carrier protein]. Malonyl-CoA + Acyl-carrier protein <=> CoA + Malonyl-[acyl-carrier protein] (R01626, EC 2.3.1.39). Catalysed by [acyl-carrier-protein] S-malonyltransferase: fabD (NCTC10977_00810).
3. From the substrate of step 1: Acetyl-CoA => Acetyl-[acyl-carrier protein]. Reaction R01624. No gene is listed for this step.
4. Acetyl-[acyl-carrier protein] + Malonyl-[acyl-carrier protein] => Acetoacetyl-[acp]. Reaction R04355 (fabF_1, fabF_3, fabB, fabF_2), as in step 1 of module M00083.
  Alternative to steps 3-4: Acetyl-CoA + Malonyl-[acyl-carrier protein] => Acetoacetyl-[acp]. Acetyl-CoA + Malonyl-[acyl-carrier protein] <=> Acetoacetyl-[acp] + CoA + CO2 (R10707, EC 2.3.1.180). Catalysed by 3-oxoacyl-[acyl-carrier-protein] synthase III: fabH_1 (NCTC10977_00684), fabH_2 (NCTC10977_00809).

Further reactions
  Hexadecanoic acid => Palmitoyl-CoA. ATP + Hexadecanoic acid + CoA <=> AMP + Palmitoyl-CoA + Diphosphate (R01280, EC 6.2.1.3). Catalysed by long-chain-fatty-acid---CoA ligase: NCTC10977_00830, fadD (NCTC10977_01229).
  Hexadecanoyl-[acp] => 3-Oxostearoyl-[acp]. Hexadecanoyl-[acp] + Malonyl-[acyl-carrier protein] <=> 3-Oxostearoyl-[acp] + Acyl-carrier protein + CO2 (R07762, EC 2.3.1.179, 2.3.1.41). Catalysed by 3-oxoacyl-[acyl-carrier-protein] synthase I: fabF_1, fabF_3, fabB; 3-oxoacyl-[acyl-carrier-protein] synthase II: fabF_2.
  3-Oxostearoyl-[acp] => (3R)-3-Hydroxyoctadecanoyl-[acyl-carrier protein]. 3-Oxostearoyl-[acp] + NADPH + H+ <=> (3R)-3-Hydroxyoctadecanoyl-[acyl-carrier protein] + NADP+ (R07763, EC 1.1.1.100). Catalysed by 3-oxoacyl-[acyl-carrier protein] reductase: fabG_1, fabG_2.
  (3R)-3-Hydroxyoctadecanoyl-[acyl-carrier protein] => (2E)-Octadecenoyl-[acp]. (3R)-3-Hydroxyoctadecanoyl-[acyl-carrier protein] <=> (2E)-Octadecenoyl-[acp] + H2O (R07764, EC 2.3.1.-, 4.2.1.-). Catalysed by 3-hydroxyacyl-[acyl-carrier-protein] dehydratase: fabZ.
  (2E)-Octadecenoyl-[acp] => Octadecanoyl-[acyl-carrier protein]. (2E)-Octadecenoyl-[acp] + NADH + H+ <=> Octadecanoyl-[acyl-carrier protein] + NAD+ (R07765, EC 1.3.1.9). Catalysed by enoyl-[acyl-carrier protein] reductase I: fabI.

Modules complete in this genome
  beta-Oxidation, acyl-CoA synthesis (M00086)
  Fatty acid biosynthesis, initiation (M00082)
  Fatty acid biosynthesis, elongation (M00083)
